Pathway: Metabolic pathways - Thiospirochaeta perfilievii (part 4 of 5)
KEGG pathway sper01100
Organism: Thiospirochaeta perfilievii (Prokaryotes > Bacteria > Spirochaetota > Thiospirochaeta)
Projected from a reference pathway through KEGG orthologs, so not all of it need apply to this organism.

Further reactions:
* UDP-2-acetamido-4-dehydro-2,6-dideoxyglucose <=> UDP-2-acetamido-4-amino-2,4,6-trideoxy-D-galactose. UDP-2-acetamido-4-dehydro-2,6-dideoxyglucose + L-Glutamate <=> UDP-2-acetamido-4-amino-2,4,6-trideoxy-D-galactose + 2-Oxoglutarate (R13442, EC 2.6.1.-). Catalysed by UDP-4-amino-4,6-dideoxy-N-acetyl-beta-L-altrosamine / UDP-2-acetamido-4-dehydro-2,6-dideoxyglucose transaminase: EW093_12905.
* gamma-L-Glutamyl-L-cysteine <=> Glutathione. ATP + gamma-L-Glutamyl-L-cysteine + Glycine <=> ADP + Orthophosphate + Glutathione (R00497, EC 6.3.2.3). Catalysed by glutamate---cysteine ligase / glutathione synthase: gshB.
* UDP-alpha-D-galactose <=> UDP-alpha-D-galactofuranose (R00505, EC 5.4.99.9). Catalysed by UDP-galactopyranose mutase: glf (EW093_11325).
* Hexadecanoic acid <=> Palmitoyl-CoA. ATP + Hexadecanoic acid + CoA <=> AMP + Palmitoyl-CoA + Diphosphate (R01280, EC 6.2.1.3). Catalysed by long-chain-fatty-acid---CoA ligase: EW093_03830, EW093_08470, EW093_09000, EW093_12815.
* Ubiquinone + NADH + H+ => Ubiquinol + NAD+. Ubiquinone + NADH + H+ + 4 H+ <=> Ubiquinol + NAD+ + 4 H+ (R11945, EC 7.1.1.2). Catalysed by NADH-quinone oxidoreductase subunit B: EW093_04040; NADH-quinone oxidoreductase subunit C: EW093_04035; NADH-quinone oxidoreductase subunit D: EW093_04030; NADH-quinone oxidoreductase subunit E: EW093_00275, EW093_05460; NADH-quinone oxidoreductase subunit G: EW093_05440; NADH-quinone oxidoreductase subunit H: EW093_04045.
* D-Ribose 5-phosphate <=> 5-Phospho-alpha-D-ribose 1-diphosphate. ATP + D-Ribose 5-phosphate <=> AMP + 5-Phospho-alpha-D-ribose 1-diphosphate (R01049, EC 2.7.6.1). Catalysed by ribose-phosphate pyrophosphokinase: EW093_06520, prs (EW093_10610).
* D-Ribose 5-phosphate + D-Glyceraldehyde 3-phosphate + L-Glutamine <=> Pyridoxal phosphate. D-Ribose 5-phosphate + D-Glyceraldehyde 3-phosphate + L-Glutamine <=> Pyridoxal phosphate + L-Glutamate + 3 H2O + Orthophosphate (R10089, EC 4.3.3.6). Catalysed by pyridoxal 5'-phosphate synthase pdxS subunit: pdxS (EW093_02635); pyridoxal 5'-phosphate synthase pdxT subunit: pdxT (EW093_02630).
* 2-Oxoadipate <=> Glutaryl-CoA. 2-Oxoadipate + CoA + NAD+ <=> Glutaryl-CoA + CO2 + NADH + H+ (R01933, EC 1.2.1.-). Catalysed by dihydrolipoyl dehydrogenase: lpdA.
* Malonyl-[acyl-carrier protein] + Hexadecanoyl-[acp] <=> 3-Oxostearoyl-[acp]. Hexadecanoyl-[acp] + Malonyl-[acyl-carrier protein] <=> 3-Oxostearoyl-[acp] + Acyl-carrier protein + CO2 (R07762, EC 2.3.1.179). Catalysed by 3-oxoacyl-[acyl-carrier-protein] synthase II: fabF.
* 3-Oxostearoyl-[acp] <=> (3R)-3-Hydroxyoctadecanoyl-[acyl-carrier protein]. 3-Oxostearoyl-[acp] + NADPH + H+ <=> (3R)-3-Hydroxyoctadecanoyl-[acyl-carrier protein] + NADP+ (R07763, EC 1.1.1.100). Catalysed by 3-oxoacyl-[acyl-carrier protein] reductase: fabG.
* CoA <=> Acyl-carrier protein. CoA + Apo-[acyl-carrier protein] <=> Adenosine 3',5'-bisphosphate + Acyl-carrier protein (R01625, EC 2.7.8.7). Catalysed by holo-[acyl-carrier protein] synthase: acpS (EW093_12935).
* Crotonoyl-CoA <=> Butanoyl-CoA. Butanoyl-CoA + NAD+ <=> Crotonoyl-CoA + NADH + H+ (R01171, EC 1.3.1.44). Catalysed by enoyl-[acyl-carrier protein] reductase / trans-2-enoyl-CoA reductase (NAD+): EW093_03335.
* Propanoyl-CoA <=> Propanoyl phosphate. Propanoyl-CoA + Orthophosphate <=> Propanoyl phosphate + CoA (R00921, EC 2.3.1.8). Catalysed by phosphate acetyltransferase: pta.
* Fumarate <=> L-Aspartate. L-Aspartate <=> Fumarate + Ammonia (R00490, EC 4.3.1.1). Catalysed by aspartate ammonia-lyase: EW093_10250.
* L-Glutamate <=> L-Glutamine. L-Glutamine + H2O <=> L-Glutamate + Ammonia (R00256, EC 6.3.5.5). Catalysed by carbamoyl-phosphate synthase large subunit: carB; carbamoyl-phosphate synthase small subunit: carA.
* L-Glutamate <=> D-Glutamate (R00260, EC 5.1.1.3). Catalysed by glutamate racemase: murI (EW093_14130).
* 2-Oxoglutarate <=> L-Glutamate. 2 L-Glutamate + NADP+ <=> L-Glutamine + 2-Oxoglutarate + NADPH + H+ (R00114, EC 1.4.1.13). Catalysed by glutamate synthase (NADPH) large chain: gltB; glutamate synthase (NADPH) small chain: gltA, EW093_15525.
* 2-Oxoglutarate <=> L-Glutamate. L-Glutamate + NAD+ + H2O <=> 2-Oxoglutarate + Ammonia + NADH + H+ (R00243, EC 1.4.1.3). Catalysed by glutamate dehydrogenase (NAD(P)+): EW093_12355.
* (4R)-4-Hydroxy-2-oxoglutarate <=> L-erythro-4-Hydroxyglutamate. L-erythro-4-Hydroxyglutamate + 2-Oxoglutarate <=> (4R)-4-Hydroxy-2-oxoglutarate + L-Glutamate (R05052, EC 2.6.1.1). Catalysed by aspartate aminotransferase: EW093_11825.
* Pyridoxine <=> Pyridoxine phosphate. ATP + Pyridoxine <=> ADP + Pyridoxine phosphate (R01909, EC 2.7.1.35). Catalysed by pyridoxine kinase: EW093_04565.
* Glycine <=> L-Threonine. L-Threonine <=> Glycine + Acetaldehyde (R00751, EC 4.1.2.48). Catalysed by threonine aldolase: EW093_06095, EW093_10490.
* Ammonia <=> Hydroxylamine. Ammonia + NAD+ + H2O <=> Hydroxylamine + NADH + H+ (R00143, EC 1.7.99.1). Catalysed by hydroxylamine reductase: EW093_10975, EW093_11200, EW093_11720.
* Acetate <=> Acetyl adenylate. ATP + Acetate <=> Diphosphate + Acetyl adenylate (R00316, EC 6.2.1.1). Catalysed by acetyl-CoA synthetase: EW093_06350.
* Acetyl adenylate <=> Acetyl-CoA. Acetyl adenylate + CoA <=> AMP + Acetyl-CoA (R00236, EC 6.2.1.1). Catalysed by acetyl-CoA synthetase: EW093_06350.
* Acetaldehyde <=> Acetate. Acetaldehyde + NAD+ + H2O <=> Acetate + NADH + H+ (R00710, EC 1.2.1.3). Catalysed by aldehyde dehydrogenase (NAD+): EW093_05220.
* alpha-D-Ribose 1,2-cyclic phosphate 5-phosphate <=> D-Ribose 1,5-bisphosphate. alpha-D-Ribose 1,2-cyclic phosphate 5-phosphate + H2O <=> D-Ribose 1,5-bisphosphate (R10205, EC 3.1.4.55). Catalysed by phosphoribosyl 1,2-cyclic phosphate phosphodiesterase: EW093_02880.
* Acetyl phosphate <=> Acetate. Acetyl phosphate + H2O <=> Acetate + Orthophosphate (R00317, EC 3.6.1.7). Catalysed by acylphosphatase: EW093_11920.
* Pyruvate <=> Acetyl-CoA. Acetyl-CoA + Formate <=> CoA + Pyruvate (R00212, EC 2.3.1.54). Catalysed by formate C-acetyltransferase: pflB (EW093_15390).
* Pyruvate <=> (R)-Lactate. (R)-Lactate + NAD+ <=> Pyruvate + NADH + H+ (R00704, EC 1.1.1.28). Catalysed by D-lactate dehydrogenase: EW093_11120.
* Pyruvate <=> L-Cysteine. L-Cysteine + H2O <=> Hydrogen sulfide + Pyruvate + Ammonia (R00782, EC 4.4.1.13). Catalysed by cysteine-S-conjugate beta-lyase: EW093_05780.
* L-Cystine <=> Thiocysteine. L-Cystine + H2O <=> Pyruvate + Ammonia + Thiocysteine (R02408, EC 4.4.1.13). Catalysed by cysteine-S-conjugate beta-lyase: EW093_05780.
* L-Cysteate <=> 3-Sulfopyruvate. L-Cysteate + 2-Oxoglutarate <=> 3-Sulfopyruvate + L-Glutamate (R02433, EC 2.6.1.1). Catalysed by aspartate aminotransferase: EW093_11825.
* D-Alanine <=> D-Alanyl-D-alanine. ATP + 2 D-Alanine <=> ADP + Orthophosphate + D-Alanyl-D-alanine (R01150, EC 6.3.2.4). Catalysed by D-alanine-D-alanine ligase: EW093_05385.
* D-Alanine <=> O-D-Alanyl-poly(ribitol phosphate). ATP + D-Alanine + Poly(ribitol phosphate) <=> AMP + Diphosphate + O-D-Alanyl-poly(ribitol phosphate) (R02718, EC 6.1.1.13). Catalysed by D-alanine--poly(phosphoribitol) ligase subunit 1: EW093_07150.
* 3-Sulfinylpyruvate <=> 3-Sulfino-L-alanine. 3-Sulfino-L-alanine + 2-Oxoglutarate <=> 3-Sulfinylpyruvate + L-Glutamate (R02619, EC 2.6.1.1). Catalysed by aspartate aminotransferase: EW093_11825.
* L-Cysteine + [Enzyme]-cysteine <=> [Enzyme]-S-sulfanylcysteine. [Enzyme]-cysteine + L-Cysteine <=> [Enzyme]-S-sulfanylcysteine + L-Alanine (R07460, EC 2.8.1.7). Catalysed by cysteine desulfurase: EW093_02555, EW093_05870, nifS (EW093_07445).
* Mercaptopyruvate <=> L-Cysteine. L-Cysteine + 2-Oxoglutarate <=> Mercaptopyruvate + Glutamate (R00896, EC 2.6.1.1). Catalysed by aspartate aminotransferase: EW093_11825.
* Methylglyoxal <=> Hydroxyacetone. Methylglyoxal + NADPH + H+ <=> Hydroxyacetone + NADP+ (R02528, EC 1.1.1.-). Catalysed by NADP-dependent alcohol dehydrogenase: EW093_08155.
* Oxaloacetate <=> Phosphoenolpyruvate. Diphosphate + Oxaloacetate <=> Orthophosphate + Phosphoenolpyruvate + CO2 (R00346, EC 4.1.1.38). Catalysed by phosphoenolpyruvate carboxykinase (diphosphate): EW093_15265.
* Phosphoenolpyruvate <=> Pyruvate. Nucleoside triphosphate + Pyruvate <=> NDP + Phosphoenolpyruvate (R02320, EC 2.7.1.40). Catalysed by pyruvate kinase: pyk.
* Oxaloacetate <=> L-Aspartate. L-Aspartate + H2O + Oxygen <=> Oxaloacetate + Ammonia + Hydrogen peroxide (R00357, EC 1.4.3.16). Catalysed by L-aspartate oxidase: nadB.
* Oxaloacetate <=> Pyruvate. Oxaloacetate + 2 Sodium cation <=> Pyruvate + CO2 + 2 Sodium cation (R12212, EC 7.2.4.2). Catalysed by oxaloacetate decarboxylase (Na+ extruding) subunit gamma: EW093_07110; carboxybiotin decarboxylase: EW093_07120.
* 2-Oxoglutarate <=> Succinyl-CoA. 2-Oxoglutarate + CoA + NAD+ <=> Succinyl-CoA + CO2 + NADH + H+ (R08549, EC 1.2.1.105). Catalysed by dihydrolipoyl dehydrogenase: lpdA.
* (S)-Methylmalonate semialdehyde <=> Methylmalonate. (S)-Methylmalonate semialdehyde + NAD+ + H2O <=> Methylmalonate + NADH + H+ (R03869, EC 1.2.1.3). Catalysed by aldehyde dehydrogenase (NAD+): EW093_05220.
* Mandelonitrile <=> Prunasin. Prunasin + H2O <=> Mandelonitrile + D-Glucose (R02558, EC 3.2.1.21). Catalysed by beta-glucosidase: EW093_03775, EW093_06580, EW093_11320, EW093_11330, EW093_11335, EW093_11345, EW093_11395; beta-glucosidase: EW093_04180, EW093_06620.
* Prunasin <=> Amygdalin. Prunasin + D-Glucose <=> Amygdalin + H2O (R02985, EC 3.2.1.21). Catalysed by beta-glucosidase: EW093_03775, EW093_06580, EW093_11320, EW093_11330, EW093_11335, EW093_11345, EW093_11395; beta-glucosidase: EW093_04180, EW093_06620.
* Quercetin <=> Isoquercitrin. Isoquercitrin + H2O <=> Quercetin + beta-D-Glucose (R13065, EC 3.2.1.21). Catalysed by beta-glucosidase: EW093_03775, EW093_06580, EW093_11320, EW093_11330, EW093_11335, EW093_11345, EW093_11395; beta-glucosidase: EW093_04180, EW093_06620.
* Glycerone phosphate <=> Methylglyoxal. Glycerone phosphate <=> Methylglyoxal + Orthophosphate (R01016, EC 4.2.3.3). Catalysed by methylglyoxal synthase: EW093_11355.
* D-Fructose 6-phosphate <=> D-Fructose 1,6-bisphosphate. Diphosphate + D-Fructose 6-phosphate <=> Orthophosphate + D-Fructose 1,6-bisphosphate (R00764, EC 2.7.1.90). Catalysed by diphosphate-dependent phosphofructokinase: EW093_15985; ATP-dependent phosphofructokinase / diphosphate-dependent phosphofructokinase: EW093_10070.
* D-Ribulose 5-phosphate <=> D-Ribulose. ATP + D-Ribulose <=> ADP + D-Ribulose 5-phosphate (R01526, EC 2.7.1.16). Catalysed by L-ribulokinase: EW093_01500.
* GTP <=> Guanosine 3'-diphosphate 5'-triphosphate. ATP + GTP <=> AMP + Guanosine 3'-diphosphate 5'-triphosphate (R00429, EC 2.7.6.5). Catalysed by GTP diphosphokinase / guanosine-3',5'-bis(diphosphate) 3'-diphosphatase: EW093_04285.
* Guanosine 3',5'-bis(diphosphate) <=> GDP. Guanosine 3',5'-bis(diphosphate) + H2O <=> GDP + Diphosphate (R00336, EC 3.1.7.2). Catalysed by GTP diphosphokinase / guanosine-3',5'-bis(diphosphate) 3'-diphosphatase: EW093_04285.
* GDP <=> GTP. GTP + Pyruvate <=> GDP + Phosphoenolpyruvate (R00430, EC 2.7.1.40). Catalysed by pyruvate kinase: pyk.
* GTP <=> 3',5'-Cyclic GMP. GTP <=> 3',5'-Cyclic GMP + Diphosphate (R00434, EC 4.6.1.1). Catalysed by adenylate cyclase: EW093_00220, EW093_04335, EW093_05950, EW093_07105, EW093_10545, EW093_11010, EW093_12965; adenylate cyclase, class 2: cyaB (EW093_01785).
* Guanine <=> GMP. GMP + Diphosphate <=> Guanine + 5-Phospho-alpha-D-ribose 1-diphosphate (R01229, EC 2.4.2.8). Catalysed by hypoxanthine phosphoribosyltransferase: hpt (EW093_04960).
* Xanthine <=> Xanthosine 5'-phosphate. Xanthosine 5'-phosphate + Diphosphate <=> Xanthine + 5-Phospho-alpha-D-ribose 1-diphosphate (R02142, EC 2.4.2.8). Catalysed by hypoxanthine phosphoribosyltransferase: hpt.
* Xanthosine 5'-phosphate <=> Xanthosine. Xanthosine 5'-phosphate + H2O <=> Xanthosine + Orthophosphate (R02719, EC 3.1.3.5). Catalysed by 5'-nucleotidase / UDP-sugar diphosphatase: EW093_08100.
* Xanthosine <=> Xanthine. Xanthosine + Orthophosphate <=> Xanthine + alpha-D-Ribose 1-phosphate (R02297, EC 2.4.2.1). Catalysed by purine-nucleoside phosphorylase: EW093_16085; purine-nucleoside phosphorylase: deoD; purine/pyrimidine-nucleoside phosphorylase: EW093_00030.
* dGTP <=> dGMP. dGTP + H2O <=> dGMP + Diphosphate (R01855, EC 3.6.1.-). Catalysed by XTP/dITP diphosphohydrolase: rdgB (EW093_12440).
* dGTP <=> Deoxyguanosine. dGTP + H2O <=> Deoxyguanosine + Triphosphate (R01856, EC 3.1.5.1). Catalysed by dGTPase: dgt (EW093_06065).
* Deoxyguanosine <=> dGMP. dGMP + H2O <=> Deoxyguanosine + Orthophosphate (R01968, EC 3.1.3.5). Catalysed by 5'-nucleotidase / UDP-sugar diphosphatase: EW093_08100.
* Deoxyguanosine <=> Guanine. Deoxyguanosine + Orthophosphate <=> Guanine + 2-Deoxy-D-ribose 1-phosphate (R01969, EC 2.4.2.1). Catalysed by purine-nucleoside phosphorylase: EW093_16085; purine-nucleoside phosphorylase: deoD.
* GTP <=> dGTP. GTP + Formate <=> dGTP + CO2 + H2O (R11633, EC 1.1.98.6). Catalysed by ribonucleoside-triphosphate reductase (formate): EW093_12605, EW093_15145.
* Dihydrofolate <=> Folate. Dihydrofolate + NAD+ <=> Folate + NADH + H+ (R02235, EC 1.5.1.3). Catalysed by dihydrofolate reductase: EW093_03355.
* Folate <=> Tetrahydrofolate. Tetrahydrofolate + 2 NAD+ <=> Folate + 2 NADH + 2 H+ (R00937, EC 1.5.1.3). Catalysed by dihydrofolate reductase: EW093_03355.
* Folinic acid <=> 5,10-Methenyltetrahydrofolate. ATP + Folinic acid + H+ <=> ADP + Orthophosphate + 5,10-Methenyltetrahydrofolate (R02301, EC 6.3.3.2). Catalysed by 5-formyltetrahydrofolate cyclo-ligase: EW093_04885.
* Tetrahydrofolate <=> 10-Formyltetrahydrofolate. L-Methionyl-tRNA + 10-Formyltetrahydrofolate <=> Tetrahydrofolate + N-Formylmethionyl-tRNA (R03940, EC 2.1.2.9). Catalysed by methionyl-tRNA formyltransferase: EW093_04580.
* Tetrahydrofolate <=> 5,10-Methenyltetrahydrofolate. 5'-Phosphoribosylglycinamide + 5,10-Methenyltetrahydrofolate + H2O <=> 5'-Phosphoribosyl-N-formylglycinamide + Tetrahydrofolate (R04326, EC 2.1.2.2). Catalysed by phosphoribosylglycinamide formyltransferase 1: purN.
* Folate <=> Tetrahydrofolate. Tetrahydrofolate + 2 NADP+ <=> Folate + 2 NADPH + 2 H+ (R00940, EC 1.5.1.3). Catalysed by dihydrofolate reductase: EW093_03355.
* Dihydrofolate <=> Folate. Dihydrofolate + NADP+ <=> Folate + NADPH + H+ (R02236, EC 1.5.1.3). Catalysed by dihydrofolate reductase: EW093_03355.
* L-Methionine <=> Methanethiol. O-Acetyl-L-homoserine + Methanethiol <=> L-Methionine + Acetate (R00651, EC 2.5.1.49). Catalysed by O-acetylhomoserine (thiol)-lyase: EW093_11190.
* Thiosulfate <=> Sulfite. Thiosulfate + Cyanide ion <=> Sulfite + Thiocyanate (R01931, EC 2.8.1.1). Catalysed by thiosulfate sulfurtransferase: EW093_05495, EW093_08230.
* Adenosine <=> Adenine. Adenosine + Orthophosphate <=> Adenine + alpha-D-Ribose 1-phosphate (R01561, EC 2.4.2.1). Catalysed by purine-nucleoside phosphorylase: EW093_16085; purine-nucleoside phosphorylase: deoD; purine-nucleoside/S-methyl-5'-thioadenosine phosphorylase / adenosine deaminase: pgeF; purine/pyrimidine-nucleoside phosphorylase: EW093_00030.
* AMP <=> Adenine. AMP + Diphosphate <=> Adenine + 5-Phospho-alpha-D-ribose 1-diphosphate (R00190, EC 2.4.2.7). Catalysed by adenine phosphoribosyltransferase: EW093_00585.
* ATP <=> 3',5'-Cyclic AMP. ATP <=> 3',5'-Cyclic AMP + Diphosphate (R00089, EC 4.6.1.1). Catalysed by adenylate cyclase: EW093_00220, EW093_04335, EW093_05950, EW093_07105, EW093_10545, EW093_11010, EW093_12965; adenylate cyclase, class 2: cyaB.
* dATP <=> dADP. dATP + Pyruvate <=> dADP + Phosphoenolpyruvate (R01138, EC 2.7.1.40). Catalysed by pyruvate kinase: pyk.
* dADP <=> dAMP. ATP + dAMP <=> ADP + dADP (R01547, EC 2.7.4.3). Catalysed by adenylate kinase: EW093_13795.
* dAMP <=> Deoxyadenosine. dAMP + H2O <=> Deoxyadenosine + Orthophosphate (R02088, EC 3.1.3.5). Catalysed by 5'-nucleotidase / UDP-sugar diphosphatase: EW093_08100.
* Deoxyadenosine <=> Deoxyinosine. Deoxyadenosine + H2O <=> Deoxyinosine + Ammonia (R02556, EC 3.5.4.4). Catalysed by adenosine deaminase: add.
* Deoxyadenosine <=> Adenine. Deoxyadenosine + Orthophosphate <=> Adenine + 2-Deoxy-D-ribose 1-phosphate (R02557, EC 2.4.2.1). Catalysed by purine-nucleoside phosphorylase: EW093_16085; purine-nucleoside phosphorylase: deoD.
* ATP <=> dATP. ATP + Formate <=> dATP + CO2 + H2O (R11634, EC 1.1.98.6). Catalysed by ribonucleoside-triphosphate reductase (formate): EW093_12605, EW093_15145.
* Cob(I)yrinate a,c diamide <=> Adenosyl cobyrinate a,c diamide. Cob(I)yrinate a,c diamide + ATP <=> Adenosyl cobyrinate a,c diamide + Triphosphate (R05220, EC 2.5.1.17). Catalysed by cob(I)alamin adenosyltransferase: cobO.
* 1-(5'-Phosphoribosyl)-5-amino-4-imidazolecarboxamide <=> 5-Amino-4-imidazolecarboxyamide. 1-(5'-Phosphoribosyl)-5-amino-4-imidazolecarboxamide + Diphosphate <=> 5-Amino-4-imidazolecarboxyamide + 5-Phospho-alpha-D-ribose 1-diphosphate (R04378, EC 2.4.2.7). Catalysed by adenine phosphoribosyltransferase: EW093_00585.
* Hypoxanthine <=> Deoxyinosine. Deoxyinosine + Orthophosphate <=> Hypoxanthine + 2-Deoxy-D-ribose 1-phosphate (R02748, EC 2.4.2.1). Catalysed by purine-nucleoside phosphorylase: EW093_16085; purine-nucleoside phosphorylase: deoD.
* IMP <=> Hypoxanthine. IMP + Diphosphate <=> Hypoxanthine + 5-Phospho-alpha-D-ribose 1-diphosphate (R01132, EC 2.4.2.8). Catalysed by hypoxanthine phosphoribosyltransferase: hpt.
* Dimethylallyl diphosphate <=> tRNA containing 6-isopentenyladenosine. Dimethylallyl diphosphate + tRNA adenine <=> Diphosphate + tRNA containing 6-isopentenyladenosine (R01122, EC 2.5.1.75). Catalysed by tRNA dimethylallyltransferase: miaA (EW093_14970).
* 3-Methyl-2-oxobutanoic acid <=> L-Valine. L-Valine + Pyruvate <=> 3-Methyl-2-oxobutanoic acid + L-Alanine (R01215, EC 2.6.1.66). Catalysed by valine--pyruvate aminotransferase: EW093_02290; alanine-synthesizing transaminase: EW093_14995.
* 2-Oxobutanoate <=> Propanoyl-CoA. 2-Oxobutanoate + CoA <=> Propanoyl-CoA + Formate (R06987, EC 2.3.1.54). Catalysed by formate C-acetyltransferase: pflB.
* alpha-D-Glucose <=> D-Fructose (R00878, EC 5.3.1.5). Catalysed by xylose isomerase: xylA (EW093_05805).
* D-Fructose <=> D-Fructose 6-phosphate. ATP + D-Fructose <=> ADP + D-Fructose 6-phosphate (R00760, EC 2.7.1.4). Catalysed by fructokinase: EW093_12695.
* D-Fructose 1-phosphate <=> Glycerone phosphate. D-Fructose 1-phosphate <=> Glycerone phosphate + D-Glyceraldehyde (R02568, EC 4.1.2.13). Catalysed by fructose-bisphosphate aldolase, class II: fbaA.
* D-Fructose 1-phosphate <=> D-Fructose 1,6-bisphosphate. ATP + D-Fructose 1-phosphate <=> ADP + D-Fructose 1,6-bisphosphate (R13203, EC 2.7.1.56). Catalysed by 1-phosphofructokinase: EW093_02710.
* alpha-D-Glucose <=> beta-D-Glucose (R01602, EC 5.1.3.3). Catalysed by aldose 1-epimerase: EW093_02860, EW093_12805.
* beta-D-Glucose <=> beta-D-Glucose 6-phosphate. ATP + beta-D-Glucose <=> ADP + beta-D-Glucose 6-phosphate (R01600, EC 2.7.1.2). Catalysed by glucokinase: EW093_10475.
* alpha-D-Glucose <=> Dextrin. Dextrin + H2O <=> D-Glucose + Dextrin (R01791, EC 3.2.1.10). Catalysed by oligo-1,6-glucosidase: EW093_04120.
* CTP <=> CMP. CTP + H2O <=> CMP + Diphosphate (R00515, EC 3.6.1.-). Catalysed by nucleoside triphosphate pyrophosphatase: maf (EW093_16035).
* CMP <=> Cytidine. CMP + H2O <=> Cytidine + Orthophosphate (R00511, EC 3.1.3.5). Catalysed by 5'-nucleotidase / UDP-sugar diphosphatase: EW093_08100.
* Cytidine <=> Uridine. Cytidine + H2O <=> Uridine + Ammonia (R01878, EC 3.5.4.5). Catalysed by cytidine deaminase: cdd (EW093_16110).
* Cytidine <=> Cytosine. Cytidine + Orthophosphate <=> Cytosine + alpha-D-Ribose 1-phosphate (R02296, EC 2.4.2.2). Catalysed by pyrimidine-nucleoside phosphorylase: EW093_16130; purine/pyrimidine-nucleoside phosphorylase: EW093_00030.
* CMP <=> Cytidine. ATP + Cytidine <=> ADP + CMP (R00513, EC 2.7.1.48). Catalysed by uridine kinase: EW093_03420, EW093_14250.
* CMP <=> Cytidine. UTP + Cytidine <=> UDP + CMP (R00516). Catalysed by uridine kinase: EW093_03420, EW093_14250.
* CMP <=> Cytidine. GTP + Cytidine <=> GDP + CMP (R00517, EC 2.7.1.48). Catalysed by uridine kinase: EW093_03420, EW093_14250.
* CMP <=> Cytidine. dATP + Cytidine <=> dADP + CMP (R01548). Catalysed by uridine kinase: EW093_03420, EW093_14250.
* CMP <=> Cytidine. dGTP + Cytidine <=> dGDP + CMP (R02091). Catalysed by uridine kinase: EW093_03420, EW093_14250.
* CMP <=> Cytidine. dCTP + Cytidine <=> dCDP + CMP (R02371). Catalysed by uridine kinase: EW093_03420, EW093_14250.
* CMP <=> Cytidine. dUTP + Cytidine <=> dUDP + CMP (R02372). Catalysed by uridine kinase: EW093_03420, EW093_14250.
* CDP <=> CMP. ATP + CMP <=> ADP + CDP (R00512, EC 2.7.4.25). Catalysed by CMP/dCMP kinase: EW093_14960.
* dUDP <=> dUMP. ATP + dUMP <=> ADP + dUDP (R02098, EC 2.7.4.9). Catalysed by dTMP kinase: tmk.
* dUMP <=> dCMP. dCMP + H2O <=> dUMP + Ammonia (R01663, EC 3.5.4.12). Catalysed by dCMP deaminase: EW093_09540.
* dUTP <=> UTP. UTP + Formate <=> dUTP + CO2 + H2O (R11635, EC 1.1.98.6). Catalysed by ribonucleoside-triphosphate reductase (formate): EW093_12605, EW093_15145.
* CTP <=> dCTP. CTP + Formate <=> dCTP + CO2 + H2O (R11636, EC 1.1.98.6). Catalysed by ribonucleoside-triphosphate reductase (formate): EW093_12605, EW093_15145.
* L-Lysine <=> (3S)-3,6-Diaminohexanoate (R00461, EC 5.4.3.2). Catalysed by lysine 2,3-aminomutase: EW093_13645.
* Glutaconyl-1-CoA <=> Crotonoyl-CoA. Glutaconyl-1-CoA <=> Crotonoyl-CoA + CO2 (R03028, EC 1.3.8.6, 7.2.4.5). Catalysed by carboxybiotin decarboxylase: EW093_07120.
* L-Serine <=> Dehydroalanine. L-Serine <=> Dehydroalanine + H2O (R00590, EC 4.3.1.17). Catalysed by L-serine dehydratase: EW093_09660.
* L-Serine <=> 5,10-Methylenetetrahydromethanopterin. L-Serine + 5,6,7,8-Tetrahydromethanopterin <=> 5,10-Methylenetetrahydromethanopterin + Glycine + H2O (R09099, EC 2.1.2.1). Catalysed by glycine hydroxymethyltransferase: EW093_02310.
* Chitobiose <=> N-Acetyl-D-glucosamine. Chitobiose + H2O <=> 2 N-Acetyl-D-glucosamine (R00022, EC 3.2.1.52). Catalysed by beta-N-acetylhexosaminidase: EW093_01770, EW093_11805, EW093_14265, EW093_14840; hexosaminidase: EW093_12495.
* Hydroxyproline <=> L-1-Pyrroline-3-hydroxy-5-carboxylate. Hydroxyproline + NAD+ <=> L-1-Pyrroline-3-hydroxy-5-carboxylate + NADH + H+ (R03291, EC 1.5.1.2). Catalysed by pyrroline-5-carboxylate reductase: proC.
* Hydroxyproline <=> L-1-Pyrroline-3-hydroxy-5-carboxylate. Hydroxyproline + NADP+ <=> L-1-Pyrroline-3-hydroxy-5-carboxylate + NADPH + H+ (R03293, EC 1.5.1.2). Catalysed by pyrroline-5-carboxylate reductase: proC.
* alpha-D-Ribose 1-phosphate <=> D-Ribose 5-phosphate (R01057, EC 5.4.2.2, 5.4.2.7). Catalysed by phosphoglucomutase: EW093_00405, EW093_12405; phosphopentomutase: EW093_16115.
* UMP <=> UTP. UTP + H2O <=> UMP + Diphosphate (R00662, EC 3.6.1.-). Catalysed by nucleoside triphosphate pyrophosphatase: maf; UTP pyrophosphatase: EW093_00035.
* UMP <=> Uridine. UMP + H2O <=> Uridine + Orthophosphate (R00963, EC 3.1.3.5). Catalysed by 5'-nucleotidase / UDP-sugar diphosphatase: EW093_08100.
* UMP <=> Uracil. UMP + Diphosphate <=> Uracil + 5-Phospho-alpha-D-ribose 1-diphosphate (R00966, EC 2.4.2.9). Catalysed by uracil phosphoribosyltransferase: EW093_13785.
* UMP <=> Uridine. UTP + Uridine <=> UDP + UMP (R00967). Catalysed by uridine kinase: EW093_03420, EW093_14250.
* UMP <=> Uridine. GTP + Uridine <=> GDP + UMP (R00968, EC 2.7.1.48). Catalysed by uridine kinase: EW093_03420, EW093_14250.
* UMP <=> Uridine. ITP + Uridine <=> IDP + UMP (R00970). Catalysed by uridine kinase: EW093_03420, EW093_14250.
* UMP <=> Uridine. dGTP + Uridine <=> dGDP + UMP (R01880). Catalysed by uridine kinase: EW093_03420, EW093_14250.
* UMP <=> Uridine. dTTP + Uridine <=> dTDP + UMP (R02097). Catalysed by uridine kinase: EW093_03420, EW093_14250.
* UMP <=> Uridine. dCTP + Uridine <=> dCDP + UMP (R02327). Catalysed by uridine kinase: EW093_03420, EW093_14250.
* UMP <=> Uridine. dUTP + Uridine <=> dUDP + UMP (R02332). Catalysed by uridine kinase: EW093_03420, EW093_14250.
* Thiamin diphosphate <=> Thiamin monophosphate. Thiamin diphosphate + H2O <=> Thiamin monophosphate + Orthophosphate (R00615, EC 3.6.1.-). Catalysed by ribosome biogenesis GTPase / thiamine phosphate phosphatase: rsgA.
* Thiamin diphosphate <=> Thiamin triphosphate. Thiamin diphosphate + ADP <=> Thiamin triphosphate + AMP (R11319, EC 2.7.4.3). Catalysed by adenylate kinase: EW093_13795.
* Links Ubiquinol and Ubiquinone. 2 Ubiquinol + Oxygen + 4 H+ <=> 2 Ubiquinone + 2 H2O + 4 H+ (R11325, EC 7.1.1.7). Catalysed by cytochrome bd ubiquinol oxidase subunit I: EW093_00205; cytochrome bd ubiquinol oxidase subunit II: EW093_00200.
* meso-2,6-Diaminoheptanedioate <=> UDP-N-acetylmuramoyl-L-alanyl-gamma-D-glutamyl-meso-2,6-diaminopimelate. ATP + UDP-N-acetylmuramoyl-L-alanyl-D-glutamate + meso-2,6-Diaminoheptanedioate <=> ADP + Orthophosphate + UDP-N-acetylmuramoyl-L-alanyl-gamma-D-glutamyl-meso-2,6-diaminopimelate (R02788, EC 6.3.2.13). Catalysed by UDP-N-acetylmuramoyl-L-alanyl-D-glutamate--2,6-diaminopimelate ligase: EW093_05255.
* UDP-N-acetylmuramoyl-L-alanyl-gamma-D-glutamyl-meso-2,6-diaminopimelate <=> UDP-N-acetylmuramoyl-L-alanyl-D-glutamyl-6-carboxy-L-lysyl-D-alanyl-D-alanine. ATP + UDP-N-acetylmuramoyl-L-alanyl-gamma-D-glutamyl-meso-2,6-diaminopimelate + D-Alanyl-D-alanine <=> ADP + Orthophosphate + UDP-N-acetylmuramoyl-L-alanyl-D-glutamyl-6-carboxy-L-lysyl-D-alanyl-D-alanine (R04617, EC 6.3.2.10). Catalysed by UDP-N-acetylmuramoyl-tripeptide--D-alanyl-D-alanine ligase: murF (EW093_03210).
* UDP-N-acetylmuramoyl-L-alanyl-D-glutamyl-6-carboxy-L-lysyl-D-alanyl-D-alanine <=> Undecaprenyl-diphospho-N-acetylmuramoyl-L-alanyl-D-glutamyl-meso-2,6-diaminopimeloyl-D-alanyl-D-alanine. UDP-N-acetylmuramoyl-L-alanyl-D-glutamyl-6-carboxy-L-lysyl-D-alanyl-D-alanine + di-trans,poly-cis-Undecaprenyl phosphate <=> UMP + Undecaprenyl-diphospho-N-acetylmuramoyl-L-alanyl-D-glutamyl-meso-2,6-diaminopimeloyl-D-alanyl-D-alanine (R05630, EC 2.7.8.13). Catalysed by phospho-N-acetylmuramoyl-pentapeptide-transferase: EW093_03205.
* Undecaprenyl-diphospho-N-acetylmuramoyl-L-alanyl-D-glutamyl-meso-2,6-diaminopimeloyl-D-alanyl-D-alanine <=> Undecaprenyl-diphospho-N-acetylmuramoyl-(N-acetylglucosamine)-L-alanyl-D-glutamyl-meso-2,6-diaminopimeloyl-D-alanyl-D-alanine. Undecaprenyl-diphospho-N-acetylmuramoyl-L-alanyl-D-glutamyl-meso-2,6-diaminopimeloyl-D-alanyl-D-alanine + UDP-N-acetyl-alpha-D-glucosamine <=> Undecaprenyl-diphospho-N-acetylmuramoyl-(N-acetylglucosamine)-L-alanyl-D-glutamyl-meso-2,6-diaminopimeloyl-D-alanyl-D-alanine + UDP (R05032, EC 2.4.1.227). Catalysed by UDP-N-acetylglucosamine--N-acetylmuramyl-(pentapeptide) pyrophosphoryl-undecaprenol N-acetylglucosamine transferase: murG (EW093_16980).
* Sucrose <=> D-Glucose + D-Fructose. Sucrose + H2O <=> D-Fructose + D-Glucose (R00801, EC 3.2.1.10, 3.2.1.20). Catalysed by oligo-1,6-glucosidase: EW093_04120; alpha-glucosidase: EW093_06155, EW093_07005.
* Cellobiose <=> D-Glucose. Cellobiose + H2O <=> 2 D-Glucose (R00306, EC 3.2.1.21). Catalysed by beta-glucosidase: EW093_03775, EW093_06580, EW093_11320, EW093_11330, EW093_11335, EW093_11345, EW093_11395; beta-glucosidase: EW093_04180, EW093_06620.
* Cellobiose <=> D-Glucose 1-phosphate. Cellobiose + Orthophosphate <=> D-Glucose 1-phosphate + D-Glucose (R00952, EC 2.4.1.20). Catalysed by cellobiose phosphorylase: EW093_00040, EW093_00050, EW093_02605, EW093_10285.
* Cellulose <=> Cellodextrin. Cellulose + H2O <=> Cellulose + Cellodextrin (R11307, EC 3.2.1.4). Catalysed by endoglucanase: EW093_07365.
* Cellodextrin <=> Cellobiose. Cellodextrin + (n-2) H2O <=> (n-2) D-Glucose + Cellobiose (R02887, EC 3.2.1.21). Catalysed by beta-glucosidase: EW093_03775, EW093_06580, EW093_11320, EW093_11330, EW093_11335, EW093_11345, EW093_11395; beta-glucosidase: EW093_04180, EW093_06620.
* Cellodextrin <=> Cellobiose (R11308, EC 3.2.1.4). Catalysed by endoglucanase: EW093_07365.
* beta-D-Glucoside <=> D-Glucose. beta-D-Glucoside + H2O <=> D-Glucose + ROH (R03527, EC 3.2.1.21). Catalysed by beta-glucosidase: EW093_03775, EW093_06580, EW093_11320, EW093_11330, EW093_11335, EW093_11345, EW093_11395; beta-glucosidase: EW093_04180, EW093_06620.
* D-Glucuronolactone <=> D-Glucarate. D-Glucuronolactone + NAD+ + 2 H2O <=> D-Glucarate + NADH + H+ (R02957, EC 1.2.1.3). Catalysed by aldehyde dehydrogenase (NAD+): EW093_05220.
* L-Arabinose <=> L-Ribulose (R01761, EC 5.3.1.4). Catalysed by L-arabinose isomerase: EW093_01495.
* O-Succinyl-L-homoserine <=> 2-Oxobutanoate. O-Succinyl-L-homoserine + H2O <=> 2-Oxobutanoate + Succinate + Ammonia (R00999, EC 2.5.1.48). Catalysed by cystathionine gamma-synthase: EW093_05775.
* O-Succinyl-L-homoserine <=> L-Homocysteine. O-Succinyl-L-homoserine + Hydrogen sulfide <=> L-Homocysteine + Succinate (R01288, EC 2.5.1.48). Catalysed by cystathionine gamma-synthase: EW093_05775.
* Indole-3-acetaldehyde <=> Indole-3-acetate. Indole-3-acetaldehyde + NAD+ + H2O <=> Indole-3-acetate + NADH + H+ (R02678, EC 1.2.1.3). Catalysed by aldehyde dehydrogenase (NAD+): EW093_05220.
* Nicotinate D-ribonucleotide <=> Deamino-NAD+. Deamino-NAD+ + H2O <=> AMP + Nicotinate D-ribonucleotide (R03004, EC 3.6.1.22). Catalysed by NAD+ diphosphatase: EW093_10120.
* Nicotinate D-ribonucleotide <=> Nicotinate D-ribonucleoside. Nicotinate D-ribonucleotide + H2O <=> Nicotinate D-ribonucleoside + Orthophosphate (R03346, EC 3.1.3.5). Catalysed by 5'-nucleotidase / UDP-sugar diphosphatase: EW093_08100.
* Nicotinate D-ribonucleoside <=> Nicotinate. Nicotinate D-ribonucleoside + Orthophosphate <=> Nicotinate + alpha-D-Ribose 1-phosphate + H+ (R02295, EC 2.4.2.1). Catalysed by purine-nucleoside phosphorylase: EW093_16085; purine-nucleoside phosphorylase: deoD.
* NAD+ <=> NADP+. ATP + NAD+ <=> ADP + NADP+ (R00104, EC 2.7.1.23). Catalysed by NAD+ kinase: EW093_03265.
* dGDP <=> dGTP. dGTP + Pyruvate <=> dGDP + Phosphoenolpyruvate (R01858, EC 2.7.1.40). Catalysed by pyruvate kinase: pyk.
* dCDP <=> dCMP. ATP + dCMP <=> ADP + dCDP (R01665, EC 2.7.4.25). Catalysed by CMP/dCMP kinase: EW093_14960.
* L-Alanine <=> D-Alanine (R00401, EC 5.1.1.1). Catalysed by alanine racemase: alr (EW093_10035).
* L-Citrulline <=> L-Arginine. L-Arginine + H2O <=> L-Citrulline + Ammonia (R00552, EC 3.5.3.6). Catalysed by arginine deiminase: EW093_01480.
* Indole <=> L-Tryptophan. L-Serine + Indole <=> L-Tryptophan + H2O (R00674, EC 4.2.1.20). Catalysed by tryptophan synthase alpha chain: trpA; tryptophan synthase beta chain: trpB.
* Pyridoxamine phosphate <=> Pyridoxamine. ATP + Pyridoxamine <=> ADP + Pyridoxamine phosphate (R02493, EC 2.7.1.35). Catalysed by pyridoxine kinase: EW093_04565.
* 2-Dehydro-3-deoxy-D-gluconate <=> (4S)-4,6-Dihydroxy-2,5-dioxohexanoate. 2-Dehydro-3-deoxy-D-gluconate + NAD+ <=> (4S)-4,6-Dihydroxy-2,5-dioxohexanoate + NADH + H+ (R01542, EC 1.1.1.127). Catalysed by 2-dehydro-3-deoxy-D-gluconate 5-dehydrogenase: kduD (EW093_06305).
* O-Phospho-L-serine <=> L-Cysteine. O-Phospho-L-serine + Hydrogen sulfide <=> L-Cysteine + Orthophosphate (R07274, EC 2.5.1.47). Catalysed by cysteine synthase: cysK.
